Biosynthesis of cofactors - Haloterrigena salifodinae (part 2 of 2)
KEGG pathway hsal01240
Organism: Haloterrigena salifodinae (Prokaryotes > Archaea > Methanobacteriota > Haloterrigena)
The steps and any description are KEGG's general ones. This genome's genes are matched to them by orthology.

De novo pyrimidine biosynthesis, glutamine (+ PRPP) => UMP (module M00051, partly present)
4) (S)-Dihydroorotate => Orotate. (S)-Dihydroorotate + Quinone <=> Orotate + Hydroquinone (R01868, EC 1.3.5.2). Catalysed by dihydroorotate dehydrogenase: JMJ58_22105.
5) Orotate + 5-Phospho-alpha-D-ribose 1-diphosphate => Orotidine 5'-phosphate. Orotidine 5'-phosphate + Diphosphate <=> Orotate + 5-Phospho-alpha-D-ribose 1-diphosphate (R01870, EC 2.4.2.10). Catalysed by orotate phosphoribosyltransferase: JMJ58_14530.
6) Orotidine 5'-phosphate => UMP. Orotidine 5'-phosphate <=> UMP + CO2 (R00965, EC 4.1.1.23). Catalysed by orotidine-5'-phosphate decarboxylase: pyrF (JMJ58_17915).

Menaquinone biosynthesis, chorismate (+ polyprenyl-PP) => menaquinol (module M00116, partly present)
1) Chorismate <=> Isochorismate (R01717, EC 5.4.4.2). Catalysed by menaquinone-specific isochorismate synthase: JMJ58_20545.
2) Isochorismate => 2-Succinyl-5-enolpyruvyl-6-hydroxy-3-cyclohexene-1-carboxylate. Isochorismate + 2-Oxoglutarate <=> 2-Succinyl-5-enolpyruvyl-6-hydroxy-3-cyclohexene-1-carboxylate + CO2 (R08165, EC 2.2.1.9). Catalysed by 2-succinyl-5-enolpyruvyl-6-hydroxy-3-cyclohexene-1-carboxylate synthase: menD (JMJ58_20550).
3) 2-Succinyl-5-enolpyruvyl-6-hydroxy-3-cyclohexene-1-carboxylate => (1R,6R)-6-Hydroxy-2-succinylcyclohexa-2,4-diene-1-carboxylate. Reaction R08166. No gene is listed for this step.
4) (1R,6R)-6-Hydroxy-2-succinylcyclohexa-2,4-diene-1-carboxylate => 2-Succinylbenzoate. Reaction R04031. No gene is listed for this step.
5) 2-Succinylbenzoate => 2-Succinylbenzoyl-CoA. ATP + 2-Succinylbenzoate + CoA <=> AMP + Diphosphate + 2-Succinylbenzoyl-CoA (R04030, EC 6.2.1.26). Catalysed by o-succinylbenzoate---CoA ligase: JMJ58_20600.
6) 2-Succinylbenzoyl-CoA => 1,4-Dihydroxy-2-naphthoyl-CoA. 2-Succinylbenzoyl-CoA <=> 1,4-Dihydroxy-2-naphthoyl-CoA + H2O (R07263, EC 4.1.3.36). Catalysed by naphthoate synthase: JMJ58_20570.
7) 1,4-Dihydroxy-2-naphthoyl-CoA => 1,4-Dihydroxy-2-naphthoate. Reaction R07262. No gene is listed for this step.
8) 1,4-Dihydroxy-2-naphthoate + all-trans-Polyprenyl diphosphate => Demethylmenaquinol. all-trans-Polyprenyl diphosphate + 1,4-Dihydroxy-2-naphthoate <=> Demethylmenaquinol + Diphosphate + CO2 (R10757, EC 2.5.1.74). Catalysed by 1,4-dihydroxy-2-naphthoate polyprenyltransferase: JMJ58_20590.
9) Demethylmenaquinol => Menaquinol. Reaction R09736. No gene is listed for this step.

Cobalamin biosynthesis, cobyrinate a,c-diamide => cobalamin (module M00122, partly present)
1) Cob(II)yrinate a,c diamide => Adenosyl cobyrinate a,c diamide. 2 ATP + 2 Cob(II)yrinate a,c diamide + [Reduced NADPH---hemoprotein reductase] <=> 2 Triphosphate + 2 Adenosyl cobyrinate a,c diamide + [Oxidized NADPH---hemoprotein reductase] (R12184, EC 2.5.1.17). Catalysed by cob(I)alamin adenosyltransferase: JMJ58_17290; cob(I)alamin adenosyltransferase: JMJ58_21540.
2) Adenosyl cobyrinate a,c diamide => Adenosyl cobyrinate hexaamide. Adenosyl cobyrinate a,c diamide + 4 L-Glutamine + 4 ATP + 4 H2O <=> Adenosyl cobyrinate hexaamide + 4 L-Glutamate + 4 Orthophosphate + 4 ADP (R05225, EC 6.3.5.10). Catalysed by adenosylcobyric acid synthase: JMJ58_21560.
3) Adenosyl cobyrinate hexaamide => Adenosyl cobinamide. ATP + Adenosyl cobyrinate hexaamide + (R)-1-Aminopropan-2-ol <=> ADP + Orthophosphate + Adenosyl cobinamide (R07302, EC 6.3.1.10). Catalysed by adenosylcobinamide-phosphate synthase: cobD (JMJ58_14265).
4) Adenosyl cobinamide => Adenosyl cobinamide phosphate. Reaction R05221 or R06558. No gene is listed for this step.
Alternative to steps 3-4: Adenosyl cobyrinate hexaamide => Adenosyl cobinamide phosphate. Adenosyl cobyrinate hexaamide + D-1-Aminopropan-2-ol O-phosphate + ATP <=> Adenosyl cobinamide phosphate + ADP + Orthophosphate (R06529, EC 6.3.1.10). Catalysed by adenosylcobinamide-phosphate synthase: cobD.
5) Adenosyl cobinamide phosphate => Adenosine-GDP-cobinamide. Reaction R05222. No gene is listed for this step.
6) New starting compound: Dimethylbenzimidazole => N1-(5-Phospho-alpha-D-ribosyl)-5,6-dimethylbenzimidazole. Reaction R04148. No gene is listed for this step.
7) N1-(5-Phospho-alpha-D-ribosyl)-5,6-dimethylbenzimidazole => alpha-Ribazole. Reaction R04594. No gene is listed for this step.
8) Adenosine-GDP-cobinamide + alpha-Ribazole => Cobamide coenzyme. Cobamide coenzyme + GMP <=> Adenosine-GDP-cobinamide + alpha-Ribazole (R05223, EC 2.7.8.26). Catalysed by adenosylcobinamide-GDP ribazoletransferase: cobS (JMJ58_14260).

Riboflavin biosynthesis, fungi, GTP => riboflavin/FMN/FAD (module M00911, partly present)
1) GTP => 2,5-Diamino-6-(5-phospho-D-ribosylamino)pyrimidin-4(3H)-one. Reaction R00425. No gene is listed for this step.
2) 2,5-Diamino-6-(5-phospho-D-ribosylamino)pyrimidin-4(3H)-one => 2,5-Diamino-6-(5-phospho-D-ribitylamino)pyrimidin-4(3H)-one. 2,5-Diamino-6-(5-phospho-D-ribosylamino)pyrimidin-4(3H)-one + NADH + H+ <=> 2,5-Diamino-6-(5-phospho-D-ribitylamino)pyrimidin-4(3H)-one + NAD+ (R09375, EC 1.1.1.302). Catalysed by 2,5-diamino-6-(ribosylamino)-4(3H)-pyrimidinone 5'-phosphate reductase: JMJ58_22280. Alternatively: 2,5-Diamino-6-(5-phospho-D-ribosylamino)pyrimidin-4(3H)-one + NADPH + H+ <=> 2,5-Diamino-6-(5-phospho-D-ribitylamino)pyrimidin-4(3H)-one + NADP+ (R09376, EC 1.1.1.302). Catalysed by 2,5-diamino-6-(ribosylamino)-4(3H)-pyrimidinone 5'-phosphate reductase: JMJ58_22280.
3) 2,5-Diamino-6-(5-phospho-D-ribitylamino)pyrimidin-4(3H)-one => 5-Amino-6-(5'-phospho-D-ribitylamino)uracil. Reaction R09377. No gene is listed for this step.
4) 5-Amino-6-(5'-phospho-D-ribitylamino)uracil => 5-Amino-6-(1-D-ribitylamino)uracil. Reaction R07280. No gene is listed for this step.
5) New starting compound: D-Ribulose 5-phosphate => L-3,4-Dihydroxybutan-2-one 4-phosphate. D-Ribulose 5-phosphate <=> L-3,4-Dihydroxybutan-2-one 4-phosphate + Formate (R07281, EC 4.1.99.12). Catalysed by 3,4-dihydroxy 2-butanone 4-phosphate synthase: ribB (JMJ58_13505).
6) 5-Amino-6-(1-D-ribitylamino)uracil + L-3,4-Dihydroxybutan-2-one 4-phosphate => 6,7-Dimethyl-8-(D-ribityl)lumazine. 5-Amino-6-(1-D-ribitylamino)uracil + L-3,4-Dihydroxybutan-2-one 4-phosphate <=> 6,7-Dimethyl-8-(D-ribityl)lumazine + 2 H2O + Orthophosphate (R04457, EC 2.5.1.78). Catalysed by 6,7-dimethyl-8-ribityllumazine synthase: JMJ58_03135.
7) 6,7-Dimethyl-8-(D-ribityl)lumazine => Riboflavin. 2 6,7-Dimethyl-8-(D-ribityl)lumazine <=> Riboflavin + 5-Amino-6-(1-D-ribitylamino)uracil (R00066, EC 2.5.1.9). Catalysed by riboflavin synthase: JMJ58_12145.
8) Riboflavin => FMN. Reaction R00549. No gene is listed for this step.
9) FMN => FAD. Reaction R00161. No gene is listed for this step.

NAD biosynthesis, aspartate => quinolinate => NAD (module M00115, partly present)
1) L-Aspartate => Iminoaspartate. L-Aspartate + Oxygen <=> Iminoaspartate + Hydrogen peroxide (R00481, EC 1.4.3.16). Catalysed by L-aspartate oxidase: JMJ58_06475.
2) Iminoaspartate => Quinolinate. Quinolinate + 2 H2O + Orthophosphate <=> Iminoaspartate + Glycerone phosphate (R04292, EC 2.5.1.72). Catalysed by quinolinate synthase: nadA (JMJ58_06470).
3) Quinolinate => Nicotinate D-ribonucleotide. Nicotinate D-ribonucleotide + Diphosphate + CO2 <=> Quinolinate + 5-Phospho-alpha-D-ribose 1-diphosphate (R03348, EC 2.4.2.19). Catalysed by nicotinate-nucleotide pyrophosphorylase (carboxylating): nadC (JMJ58_06480).
4) Nicotinate D-ribonucleotide => Deamino-NAD+. Reaction R03005. No gene is listed for this step.
5) Deamino-NAD+ => NAD+. ATP + Deamino-NAD+ + Ammonia <=> AMP + Diphosphate + NAD+ (R00189, EC 6.3.1.5). Catalysed by NAD+ synthase: JMJ58_06795, JMJ58_10790.

Pantothenate biosynthesis, valine/L-aspartate => pantothenate (module M00119, partly present)
1) L-Valine <=> 3-Methyl-2-oxobutanoic acid. L-Valine + 2-Oxoglutarate <=> 3-Methyl-2-oxobutanoic acid + L-Glutamate (R01214, EC 2.6.1.42). Catalysed by branched-chain amino acid aminotransferase: JMJ58_01920, JMJ58_15415.
2) 3-Methyl-2-oxobutanoic acid => 2-Dehydropantoate. Reaction R01226 (panB), as in step 1 of module M00914.
3) 2-Dehydropantoate => (R)-Pantoate. Reaction R02472 (JMJ58_05515, JMJ58_09865), as in step 2 of module M00914.
4) New starting compound: L-Aspartate => beta-Alanine. L-Aspartate <=> beta-Alanine + CO2 (R00489, EC 4.1.1.11). Catalysed by tyrosine decarboxylase / aspartate 1-decarboxylase: mfnA (JMJ58_04880).
5) (R)-Pantoate + beta-Alanine => Pantothenate. Reaction R02473. No gene is listed for this step.

C1-unit interconversion, prokaryotes (module M00140, partly present)
1) Tetrahydrofolate => 5,10-Methylenetetrahydrofolate. 5,10-Methylenetetrahydrofolate + Glycine + H2O <=> Tetrahydrofolate + L-Serine (R00945, EC 2.1.2.1). Catalysed by glycine hydroxymethyltransferase: JMJ58_00065, JMJ58_23840, JMJ58_24005.
2) 5,10-Methylenetetrahydrofolate <=> 5,10-Methenyltetrahydrofolate. 5,10-Methylenetetrahydrofolate + NADP+ <=> 5,10-Methenyltetrahydrofolate + NADPH (R01220, EC 1.5.1.5). Catalysed by methylenetetrahydrofolate dehydrogenase (NADP+) / methenyltetrahydrofolate cyclohydrolase: folD (JMJ58_00080), JMJ58_24025.
3) 5,10-Methenyltetrahydrofolate <=> 10-Formyltetrahydrofolate. 5,10-Methenyltetrahydrofolate + H2O <=> 10-Formyltetrahydrofolate + H+ (R01655, EC 3.5.4.9). Catalysed by methylenetetrahydrofolate dehydrogenase (NADP+) / methenyltetrahydrofolate cyclohydrolase: folD, JMJ58_24025.
4) 10-Formyltetrahydrofolate => Tetrahydrofolate. Reaction R00943. No gene is listed for this step.

Lipoic acid biosynthesis, plants and bacteria, octanoyl-ACP => dihydrolipoyl-E2/H (module M00881, partly present)
1) Octanoyl-[acp] => [Lipoyl-carrier protein E2]-N6-octanoyl-L-lysine. Reaction R12427. No gene is listed for this step.
2) [Lipoyl-carrier protein E2]-N6-octanoyl-L-lysine => Enzyme N6-(dihydrolipoyl)lysine. [Lipoyl-carrier protein E2]-N6-octanoyl-L-lysine + [Fe-S] cluster scaffold protein carrying a [4Fe-4S]2+ cluster + 2 S-Adenosyl-L-methionine + 2 Reduced [2Fe-2S] ferredoxin + 8 H+ <=> Enzyme N6-(dihydrolipoyl)lysine + [Fe-S] cluster scaffold protein + 2 Hydrogen sulfide + 4 Fe2+ + 2 L-Methionine + 2 5'-Deoxyadenosine + 2 Oxidized [2Fe-2S] ferredoxin (R12423, EC 2.8.1.8). Catalysed by lipoyl synthase: lipA (JMJ58_10335).
3) From the substrate of step 1: Octanoyl-[acp] => [Glycine cleavage system H]-N6-octanoyl-L-lysine. Reaction R12428. No gene is listed for this step.
4) [Glycine cleavage system H]-N6-octanoyl-L-lysine => Dihydrolipoylprotein. [Glycine cleavage system H]-N6-octanoyl-L-lysine + [Fe-S] cluster scaffold protein carrying a [4Fe-4S]2+ cluster + 2 S-Adenosyl-L-methionine + 2 Reduced [2Fe-2S] ferredoxin + 8 H+ <=> Dihydrolipoylprotein + [Fe-S] cluster scaffold protein + 2 Hydrogen sulfide + 4 Fe2+ + 2 L-Methionine + 2 5'-Deoxyadenosine + 2 Oxidized [2Fe-2S] ferredoxin (R12424, EC 2.8.1.8). Catalysed by lipoyl synthase: lipA.

Further reactions
3-Ketoglutaryl-[acp] methyl ester => 3-Hydroxyglutaryl-[acp] methyl ester. 3-Ketoglutaryl-[acp] methyl ester + NADPH + H+ <=> 3-Hydroxyglutaryl-[acp] methyl ester + NADP+ (R10116, EC 1.1.1.100). Catalysed by 3-oxoacyl-[acyl-carrier protein] reductase: JMJ58_01065, JMJ58_12155, JMJ58_13025, fabG (JMJ58_15140), JMJ58_16575.
3-Ketopimeloyl-[acp] methyl ester => 3-Hydroxypimeloyl-[acp] methyl ester. 3-Ketopimeloyl-[acp] methyl ester + NADPH + H+ <=> 3-Hydroxypimeloyl-[acp] methyl ester + NADP+ (R10120, EC 1.1.1.100). Catalysed by 3-oxoacyl-[acyl-carrier protein] reductase: JMJ58_01065, JMJ58_12155, JMJ58_13025, fabG, JMJ58_16575.
Adenylyl-[sulfur-carrier protein] => Thiocarboxy-[sulfur-carrier protein]. [Enzyme]-S-sulfanylcysteine + Adenylyl-[sulfur-carrier protein] + Reduced acceptor <=> AMP + Thiocarboxy-[sulfur-carrier protein] + [Enzyme]-cysteine + Acceptor (R07461, EC 2.8.1.4). Catalysed by tRNA uracil 4-sulfurtransferase: JMJ58_00230.
6-(Hydroxymethyl)-7,8-dihydropterin => Dihydropteroate. 6-(Hydroxymethyl)-7,8-dihydropterin + 4-Aminobenzoate <=> Dihydropteroate + H2O (R03066, EC 2.5.1.15). Catalysed by dihydropteroate synthase: folP (JMJ58_20230).
6-Hydroxymethyl-7,8-dihydropterin diphosphate => Dihydropteroate. 6-Hydroxymethyl-7,8-dihydropterin diphosphate + 4-Aminobenzoate <=> Diphosphate + Dihydropteroate (R03067, EC 2.5.1.15). Catalysed by dihydropteroate synthase: folP.
Dihydrofolate <=> Tetrahydrofolate. Tetrahydrofolate + NAD+ <=> Dihydrofolate + NADH + H+ (R00936, EC 1.5.1.3). Catalysed by dihydrofolate reductase: JMJ58_00185.
Dihydrofolate <=> Tetrahydrofolate. Tetrahydrofolate + NADP+ <=> Dihydrofolate + NADPH + H+ (R00939, EC 1.5.1.3). Catalysed by dihydrofolate reductase: JMJ58_00185.
7,8-Diaminononanoate => Dethiobiotin. ATP + 7,8-Diaminononanoate + CO2 <=> ADP + Orthophosphate + Dethiobiotin (R03182, EC 6.3.3.3). Catalysed by dethiobiotin synthetase: bioD.
L-Tyrosine => Tyramine. L-Tyrosine <=> Tyramine + CO2 (R00736, EC 4.1.1.25). Catalysed by tyrosine decarboxylase / aspartate 1-decarboxylase: mfnA.
(2R)-O-Phospho-3-sulfolactate => (2R)-3-Sulfolactate. (2R)-O-Phospho-3-sulfolactate + H2O <=> (2R)-3-Sulfolactate + Orthophosphate (R05789, EC 3.1.3.71). Catalysed by 2-phosphosulfolactate phosphatase: JMJ58_08155.
3-Aminopropanal => beta-Alanine. 3-Aminopropanal + NAD+ + H2O <=> beta-Alanine + NADH + H+ (R00904, EC 1.2.1.3). Catalysed by aldehyde dehydrogenase (NAD+): JMJ58_02655, JMJ58_06495, JMJ58_06645, JMJ58_07395, JMJ58_12745, JMJ58_21465, JMJ58_23910.
Dihydrolipoylprotein => Enzyme N6-(dihydrolipoyl)lysine. Dihydrolipoylprotein + Lipoyl-carrier protein E2 <=> Glycine cleavage system H + Enzyme N6-(dihydrolipoyl)lysine (R12432, EC 2.3.1.204). Catalysed by lipoyl-[GcvH]:protein N-lipoyltransferase: JMJ58_07225.
D-Ribose 5-phosphate + D-Glyceraldehyde 3-phosphate + L-Glutamine => Pyridoxal phosphate. D-Ribose 5-phosphate + D-Glyceraldehyde 3-phosphate + L-Glutamine <=> Pyridoxal phosphate + L-Glutamate + 3 H2O + Orthophosphate (R10089, EC 4.3.3.6). Catalysed by pyridoxal 5'-phosphate synthase pdxS subunit: pdxS (JMJ58_11875); pyridoxal 5'-phosphate synthase pdxT subunit: pdxT (JMJ58_10645).
7,8-Dihydroneopterin 3'-triphosphate => 7,8-Dihydroneopterin. 7,8-Dihydroneopterin 3'-triphosphate + 3 H2O <=> 7,8-Dihydroneopterin + 3 Orthophosphate (R04620, EC 3.1.3.1). Catalysed by alkaline phosphatase D: JMJ58_03500.
Heme => Heme O. Heme + H2O + trans,trans-Farnesyl diphosphate <=> Heme O + Diphosphate (R07411, EC 2.5.1.141). Catalysed by heme o synthase: JMJ58_02765.
Heme O => Heme A. Heme O + H2O + 2 Acceptor <=> Heme A + 2 Reduced acceptor (R07412, EC 1.17.99.9). Catalysed by heme a synthase: JMJ58_18395.
7,8-Dihydroneopterin 3'-triphosphate => 6-Pyruvoyltetrahydropterin. 7,8-Dihydroneopterin 3'-triphosphate <=> 6-Pyruvoyltetrahydropterin + Triphosphate (R04286, EC 4.2.3.12). Catalysed by 6-pyruvoyltetrahydropterin/6-carboxytetrahydropterin synthase: JMJ58_01785.
4-Methyl-5-(2-phosphooxyethyl)thiazole + 4-Amino-5-hydroxymethyl-2-methylpyrimidine diphosphate => Thiamin monophosphate. 4-Amino-5-hydroxymethyl-2-methylpyrimidine diphosphate + 4-Methyl-5-(2-phosphooxyethyl)thiazole <=> Diphosphate + Thiamin monophosphate (R03223, EC 2.5.1.3). Catalysed by thiamine-phosphate pyrophosphorylase: thiE; hydroxymethylpyrimidine kinase / phosphomethylpyrimidine kinase / thiamine-phosphate diphosphorylase: thiD.
NAD+ => NADP+. ATP + NAD+ <=> ADP + NADP+ (R00104, EC 2.7.1.23). Catalysed by NAD+ kinase: JMJ58_03280, JMJ58_06750.
Dihydrofolate <=> Folate. Dihydrofolate + NAD+ <=> Folate + NADH + H+ (R02235, EC 1.5.1.3). Catalysed by dihydrofolate reductase: JMJ58_00185.
Folate => Tetrahydrofolate. Tetrahydrofolate + 2 NAD+ <=> Folate + 2 NADH + 2 H+ (R00937, EC 1.5.1.3). Catalysed by dihydrofolate reductase: JMJ58_00185.
Folate => Tetrahydrofolate. Tetrahydrofolate + 2 NADP+ <=> Folate + 2 NADPH + 2 H+ (R00940, EC 1.5.1.3). Catalysed by dihydrofolate reductase: JMJ58_00185.
Dihydrofolate <=> Folate. Dihydrofolate + NADP+ <=> Folate + NADPH + H+ (R02236, EC 1.5.1.3). Catalysed by dihydrofolate reductase: JMJ58_00185.
Thiamine => 5-(2-Hydroxyethyl)-4-methylthiazole + 4-Amino-5-hydroxymethyl-2-methylpyrimidine. Thiamine + H2O <=> 4-Amino-5-hydroxymethyl-2-methylpyrimidine + 5-(2-Hydroxyethyl)-4-methylthiazole + H+ (R02133, EC 3.5.99.2). Catalysed by thiaminase (transcriptional activator TenA): tenA (JMJ58_15335).
4-Amino-5-hydroxymethyl-2-methylpyrimidine => 4-Amino-2-methyl-5-(phosphooxymethyl)pyrimidine. ATP + 4-Amino-5-hydroxymethyl-2-methylpyrimidine <=> ADP + 4-Amino-2-methyl-5-(phosphooxymethyl)pyrimidine (R03471, EC 2.7.1.49). Catalysed by hydroxymethylpyrimidine kinase / phosphomethylpyrimidine kinase / thiamine-phosphate diphosphorylase: thiD.
5-(2-Hydroxyethyl)-4-methylthiazole => 4-Methyl-5-(2-phosphooxyethyl)thiazole. ATP + 5-(2-Hydroxyethyl)-4-methylthiazole <=> ADP + 4-Methyl-5-(2-phosphooxyethyl)thiazole (R04448, EC 2.7.1.50). Catalysed by hydroxyethylthiazole kinase: thiM (JMJ58_07975).
Enzyme N6-(dihydrolipoyl)lysine <=> Enzyme N6-(lipoyl)lysine. Enzyme N6-(dihydrolipoyl)lysine + NAD+ <=> Enzyme N6-(lipoyl)lysine + NADH + H+ (R07618, EC 1.8.1.4). Catalysed by dihydrolipoyl dehydrogenase: lpdA (JMJ58_10360).
L-Methionine => S-Adenosyl-L-methionine. Orthophosphate + Diphosphate + S-Adenosyl-L-methionine <=> ATP + L-Methionine + H2O (R00177, EC 2.5.1.6). Catalysed by S-adenosylmethionine synthetase: JMJ58_00240.
Nicotinate => Nicotinate D-ribonucleotide. Nicotinate D-ribonucleotide + Diphosphate + ADP + Orthophosphate <=> Nicotinate + 5-Phospho-alpha-D-ribose 1-diphosphate + ATP + H2O + H+ (R01724, EC 6.3.4.21). Catalysed by nicotinate phosphoribosyltransferase: JMJ58_07180.
Cob(I)alamin => Cobamide coenzyme. ATP + Cob(I)alamin <=> Triphosphate + Cobamide coenzyme (R01492, EC 2.5.1.17). Catalysed by cob(I)alamin adenosyltransferase: JMJ58_17290; cob(I)alamin adenosyltransferase: JMJ58_21540.
Reduced FMN => Dimethylbenzimidazole. Reduced FMN + Oxygen <=> Dimethylbenzimidazole + D-Erythrose 4-phosphate + H2O (R09083, EC 1.13.11.79). Catalysed by 5,6-dimethylbenzimidazole synthase: bluB (JMJ58_01070).
Octanoic acid => [Lipoyl-carrier protein E2]-N6-octanoyl-L-lysine. ATP + Octanoic acid + Lipoyl-carrier protein E2 <=> [Lipoyl-carrier protein E2]-N6-octanoyl-L-lysine + AMP + Diphosphate (R12429, EC 6.3.1.20). Catalysed by lipoate---protein ligase: JMJ58_14415.
7,8-Dihydrobiopterin => Tetrahydrobiopterin. Tetrahydrobiopterin + NADP+ <=> 7,8-Dihydrobiopterin + NADPH + H+ (R11765, EC 1.5.1.3). Catalysed by dihydrofolate reductase: JMJ58_00185.

Modules complete in this genome
Adenine ribonucleotide biosynthesis, IMP => ADP,ATP (M00049)
Pyrimidine ribonucleotide biosynthesis, UMP => UDP/UTP,CDP/CTP (M00052)
F420 biosynthesis, archaea (M00378)
Heme biosynthesis, archaea, siroheme => heme (M00847)
Molybdenum cofactor biosynthesis, GTP => molybdenum cofactor (M00880)
Coenzyme A biosynthesis, archaea, 2-oxoisovalerate => 4-phosphopantoate => CoA (M00914)
Pyridoxal phosphate biosynthesis, R5P + glyceraldehyde-3P + glutamine => pyridoxal-P (M00916)
Biotin biosynthesis, BioU pathway, pimeloyl-ACP/CoA => biotin (M00950)
Thiamine biosynthesis, archaea, AIR (+ NAD+) => TMP/TPP (M00896)
